One subsystem of Mada106 (Talon-Jost/SynCom), a genome-scale metabolic model of an organism or community that the file does not name: 3 reactions and 1 gene.

reaction | equation | compartment | EC | gene rule | PMID
mannitol:NAD+ 1-oxidoreductase | NAD + D-Mannitol <-> H+ + NADH + D-Mannose | cytosol | 1.1.1.255 | gnl_DSMZ_unitig_0_quiver_consensus_3111295_3110267 | -
mannitol:NAD+ 1-oxidoreductase | NAD + D-Mannitol <-> H+ + NADH + ALPHA-D-MANNOSE | cytosol | 1.1.1.255 | gnl_DSMZ_unitig_0_quiver_consensus_3111295_3110267 | -
mannitol:NAD+ 1-oxidoreductase | NAD + D-Mannitol <-> H+ + NADH + beta-D-Mannose | cytosol | 1.1.1.255 | gnl_DSMZ_unitig_0_quiver_consensus_3111295_3110267 | -

Subsystem: mannitol degradation II